Path2Models BMID000000141129: Synthesis and degradation of ketone bodies
Organism: Meiothermus silvanus (strain ATCC 700542 / DSM 9946 / VI-R2)
3 reactions and 7 genes.
The model assigns no subsystems; reactions are grouped by the KEGG pathway of their KEGG reaction, so a group may be only a fragment of its pathway. Arrows are two-way because the pipeline did not curate directions.

reaction | equation | compartment | EC | gene rule | PMID
Acetyl-CoA:acetyl-CoA C-acetyltransferase | CoA + acetoacetyl-CoA(4-) <-> 2 acetyl-CoA(4-) | intracellular | 2.3.1.16, 2.3.1.9 | Mesil_1611 or Mesil_2321 | -
(S)-3-hydroxy-3-methylglutaryl-CoA acetoacetate-lyase (acetyl-CoA-forming) | acetoacetate + acetyl-CoA(4-) <-> (3S)-3-hydroxy-3-methylglutaryl-CoA(5-) | intracellular | 4.1.3.4 | Mesil_2180 or Mesil_3280 or MetaCyc_GJ9Q_2219_MONOMER | -
(R)-3-Hydroxybutanoate:NAD+ oxidoreductase | (R)-3-hydroxybutanoate + NAD(+) <-> H(+) + NADH(2-) + acetoacetate | intracellular | 1.1.1.30 | Mesil_2335 or MetaCyc_GJ9Q_2376_MONOMER | -

Genes: Mesil_1611, Mesil_2321, Mesil_2180, Mesil_3280, MetaCyc_GJ9Q_2219_MONOMER, Mesil_2335, MetaCyc_GJ9Q_2376_MONOMER